One subsystem of 79880.20 (emmamglass/ProbioticsAndWomensHealth), a genome-scale metabolic model of Shouchella clausii: 8 reactions and 11 genes.
The model file names no subsystems; reactions are grouped by the subsystem or pathway that their identifiers have in BiGG, VMH, KEGG or MetaCyc, so a group may be only a fragment of its pathway.
Identifiers like bcl:ABC3183 are KEGG genes, often of other species, which seem to stand in for this genome's matching genes.

1. O-Phospho-4-hydroxy-L-threonine phospho-lyase (adding water), EC 4.2.3.1
   4-(Phosphonooxy)-threonine + H2O → 4-Hydroxy-L-threonine + Phosphate  (cytosol)
   Genes: bcl:ABC3183 or bcl:ABC2941

2. PYRIDOXINE-4-DEHYDROGENASE-RXN, EC 1.1.1.65
   Pyridoxol + NADP ⇌ Pyridoxal + NADPH + H+  (cytosol)
   Genes: bur:Bcep18194_B2855 or riv:Riv7116_4829 or eda:GWR55_17120

3. Rxnbwi-11.D, EC 2.7.1.35
   ATP + Pyridoxal ⇌ Pyridoxal phosphate + ADP + H+  (cytosol)
   Genes: bcl:ABC3932 or rsk:RSKD131_0231

4. NAD-dependent threonine 4-phosphate dehydrogenase, EC 1.1.1.262
   NAD + 4-(Phosphonooxy)-threonine ⇌ 2-Amino-3-oxo-4-phosphonooxybutyrate + NADH + H+  (cytosol)
   Genes: bfz:BAU07_08960 or rhj:HZY79_12550 or rhk:Kim5_PC00514

5. rxn05116
   H+ + 2-Amino-3-oxo-4-phosphonooxybutyrate → 3-Amino-2-oxopropyl phosphate + CO2  (cytosol)
   Genes: bfz:BAU07_08960 or rhj:HZY79_12550 or rhk:Kim5_PC00514

6. 2.7.1.35 (Plastidal), EC 2.7.1.-
   ATP + Pyridoxol ⇌ Pyridoxine phosphate + ADP + H+  (cytosol)
   Genes: bcl:ABC3932 or rsk:RSKD131_0231

7. 2.7.1.35 (Plastidal)
   PM + ATP ⇌ Pyridoxamine phosphate + ADP + H+  (cytosol)
   Genes: bcl:ABC3932 or rsk:RSKD131_0231

8. O-Phospho-4-hydroxy-L-threonine:2-oxoglutarate aminotransferase, EC 2.6.1.52
   4-(Phosphonooxy)-threonine + 2-Oxoglutarate ⇌ 2-Oxo-3-hydroxy-4-phosphobutanoate + L-Glutamate  (cytosol)
   Genes: bcl:ABC1531

Genes: bcl:ABC3183, bcl:ABC2941, bur:Bcep18194_B2855, riv:Riv7116_4829, eda:GWR55_17120, bfz:BAU07_08960, rhj:HZY79_12550, rhk:Kim5_PC00514, bcl:ABC3932, rsk:RSKD131_0231, bcl:ABC1531

Subsystem: Vitamin B6 metabolism